One subsystem of 129 (SBRG/bigg_models), a genome-scale metabolic model of an organism or community that the file does not name: 22 reactions and 24 genes.

reaction | equation | compartment | EC | gene rule | PMID
Alanyl-tRNA synthetase | tRNA(Ala) + ATP + L-Alanine -> Diphosphate + L-Alanyl-tRNA(Ala) + AMP | cytosol | 6.1.1.7 | EcDH1_0992 | -
Arginyl-tRNA synthetase | tRNA(Arg) + L-Arginine + ATP -> Diphosphate + AMP + L-Arginyl-tRNA(Arg) | cytosol | 6.1.1.19 | EcDH1_1764 | -
Asparaginyl-tRNA synthetase | L-Asparagine + ATP + tRNA(Asn) -> Diphosphate + AMP + L-Asparaginyl-tRNA(Asn) | cytosol | 6.1.1.22 | EcDH1_2713 | -
Aspartyl-tRNA synthetase | L-Aspartate + ATP + tRNA(Asp) -> Diphosphate + AMP + L-Aspartyl-tRNA(Asp) | cytosol | 6.1.1.12, 6.1.1.23 | EcDH1_1774 | -
Cysteinyl-tRNA synthetase | tRNA(Cys) + ATP + L-Cysteine -> Diphosphate + AMP + L-Cysteinyl-tRNA(Cys) | cytosol | 6.1.1.15, 6.1.1.16 | EcDH1_3087 | -
Glutaminyl-tRNA synthetase | tRNA(Gln) + ATP + L-Glutamine -> Diphosphate + AMP + L-Glutaminyl-tRNA(Gln) | cytosol | 6.1.1.18 | EcDH1_2957 | -
Glycyl-tRNA synthetase | Glycine + ATP + tRNA(Gly) -> Diphosphate + Glycyl-tRNA(Gly) + AMP | cytosol | 6.1.1.14 | EcDH1_0152 and EcDH1_0151 | -
Histidyl-tRNA synthetase | tRNA(His) + L-Histidine + ATP -> Diphosphate + AMP + L-Histidyl-tRNA(His) | cytosol | 6.1.1.21 | EcDH1_1154 | -
Isoleucyl-tRNA synthetase | L-Isoleucine + tRNA(Ile) + ATP -> Diphosphate + AMP + L-Isoleucyl-tRNA(Ile) | cytosol | 6.1.1.5 | EcDH1_3573 | -
Leucyl-tRNA synthetase | L-Leucine + ATP + tRNA(Leu) -> Diphosphate + AMP + L-Leucyl-tRNA(Leu) | cytosol | 6.1.1.4 | EcDH1_2984 | -
Lysyl-tRNA synthetase | tRNA(Lys) + ATP + L-Lysine -> Diphosphate + AMP + L-Lysine-tRNA (Lys) | cytosol | 6.1.1.6 | EcDH1_3862 or EcDH1_0802 | -
Methionyl-tRNA synthetase | tRNA(Met) + L-Methionine + ATP -> Diphosphate + AMP + L-Methionyl-tRNA (Met) | cytosol | 6.1.1.10 | EcDH1_1543 | -
Methionyl-tRNA formyltransferase | 10-Formyltetrahydrofolate + L-Methionyl-tRNA (Met) -> N-Formylmethionyl-tRNA + H+ + 5,6,7,8-Tetrahydrofolate | cytosol | 2.1.2.9 | EcDH1_0426 | -
Phenylalanyl-tRNA synthetase | tRNA(Phe) + ATP + L-Phenylalanine -> L-Phenylalanyl-tRNA(Phe) + AMP + Diphosphate | cytosol | 6.1.1.20 | EcDH1_1929 and EcDH1_1928 | -
Prolyl-tRNA synthetase | tRNA(Pro) + L-Proline + ATP -> Diphosphate + AMP + L-Prolyl-tRNA(Pro) | cytosol | 6.1.1.15 | EcDH1_3408 | -
Seryl-tRNA synthetase | tRNA(Ser) + L-Serine + ATP -> Diphosphate + AMP + L-Seryl-tRNA(Ser) | cytosol | 6.1.1.11 | EcDH1_2750 | -
Seryl-tRNA synthetase (selenocystein) | tRNA(SeCys) + L-Serine + ATP -> Diphosphate + AMP + L-Seryl-tRNA(Sec) | cytosol | 6.1.1.11 | EcDH1_2750 | -
Selenocysteine synthase | Selenophosphate + L-Seryl-tRNA(Sec) -> Phosphate + H+ + L-Selenocysteinyl-tRNA(Sec) | cytosol | 2.9.1.1 | EcDH1_0117 | -
Threonyl-tRNA synthetase | tRNA(Thr) + ATP + L-Threonine -> AMP + Diphosphate + L-Threonyl-tRNA(Thr) | cytosol | 6.1.1.3 | EcDH1_1923 | -
Tryptophanyl-tRNA synthetase | tRNA(Trp) + L-Tryptophan + ATP -> Diphosphate + AMP + L-Tryptophanyl-tRNA(Trp) | cytosol | 6.1.1.2 | EcDH1_0329 | -
Tyrosyl-tRNA synthetase | L-Tyrosine + tRNA(Tyr) + ATP -> Diphosphate + AMP + L-Tyrosyl-tRNA(Tyr) | cytosol | 6.1.1.1 | EcDH1_2003 | -
Valyl-tRNA synthetase | L-Valine + tRNA(Val) + ATP -> Diphosphate + AMP + L-Valyl-tRNA(Val) | cytosol | 6.1.1.9 | EcDH1_3739 | -

Subsystem: tRNA Charging